# Cardiolipin Biosynthesis CL(a-13:0/i-22:0/i-15:0/i-21:0)[rac] (SMP0488901)

Organism: Homo sapiens
Category: Metabolite Pathway / Metabolic

## Summary
Cardiolipin (CL) is an important component of the inner mitochondrial membrane where it constitutes about 20% of the total lipid composition. It is essential for the optimal function of numerous enzymes that are involved in mitochondrial energy metabolism (Wikipedia). Cardiolipin biosynthesis occurs mainly in the mitochondria, but there also exists an alternative synthesis route for CDP-diacylglycerol that takes place in the endoplasmic reticulum. This second route may supplement this pathway. All membrane-localized enzymes are coloured dark green in the image. First, dihydroxyacetone phosphate (or glycerone phosphate) from glycolysis is used by the cytosolic enzyme glycerol-3-phosphate dehydrogenase [NAD(+)] to synthesize sn-glycerol 3-phosphate. Second, the mitochondrial outer membrane enzyme glycerol-3-phosphate acyltransferase esterifies an acyl-group to the sn-1 position of sn-glycerol 3-phosphate to form 1-acyl-sn-glycerol 3-phosphate (lysophosphatidic acid or LPA). Third, the enzyme 1-acyl-sn-glycerol-3-phosphate acyltransferase converts LPA into phosphatidic acid (PA or 1,2-diacyl-sn-glycerol 3-phosphate) by esterifying an acyl-group to the sn-2 position of the glycerol backbone. PA is then transferred to the inner mitochondrial membrane to continue cardiolipin synthesis. Fourth, magnesium-dependent phosphatidate cytidylyltransferase catalyzes the conversion of PA into CDP-diacylglycerol. Fifth, CDP-diacylglycerol--glycerol-3-phosphate 3-phosphatidyltransferase synthesizes phosphatidylglycerophosphate (PGP). Sixth, phosphatidylglycerophosphatase and protein-tyrosine phosphatase dephosphorylates PGP to form phosphatidylglycerol (PG). Last, cardiolipin synthase catalyzes the synthesis of cardiolipin by transferring a phosphatidyl group from a second CDP-diacylglycerol to PG. It requires a divalent metal cation cofactor.

## Proteins
Glycerol-3-phosphate dehydrogenase [NAD(+)], cytoplasmic (GPD1, P21695); 1-Acyl-sn-glycerol-3-phosphate acyltransferase epsilon (AGPAT5, Q9NUQ2); Phosphatidate cytidylyltransferase 2 (CDS2, O95674); CDP-diacylglycerol--glycerol-3-phosphate 3-phosphatidyltransferase, mitochondrial (PGS1, Q32NB8); Phosphatidylglycerophosphatase and protein-tyrosine phosphatase 1 (PTPMT1, Q8WUK0); Cardiolipin synthase (CRLS1, Q9UJA2); Glycerol-3-phosphate acyltransferase

## Genes in the diagram
GPAM

## Metabolites
Anteisotridecanoyl-CoA; CDP-DG(a-13:0/i-22:0); CDP-DG(i-15:0/i-21:0); Coenzyme A; Cytidine monophosphate; Cytidine triphosphate; Dihydroxyacetone phosphate; Glycerol 3-phosphate; Hydrogen Ion; Isodocosanoyl-CoA; LysoPA(a-13:0/0:0); NAD; NADH; PA(a-13:0/i-22:0); PG(16:0/16:0); PGP(a-13:0/i-22:0); Phosphate; Pyrophosphate; Water

## Reactions among these elements
1. Dihydroxyacetone phosphate + NADH => Glycerol 3-phosphate + NAD; catalysed by Glycerol-3-phosphate dehydrogenase [NAD(+)], cytoplasmic (GPD1)
2. Anteisotridecanoyl-CoA + Glycerol 3-phosphate => Coenzyme A + LysoPA(a-13:0/0:0); catalysed by Glycerol-3-phosphate acyltransferase (GPAM)
3. LysoPA(a-13:0/0:0) + Isodocosanoyl-CoA => PA(a-13:0/i-22:0) + Coenzyme A; catalysed by 1-Acyl-sn-glycerol-3-phosphate acyltransferase epsilon (AGPAT5)
4. Cytidine triphosphate + PA(a-13:0/i-22:0) => Pyrophosphate + CDP-DG(a-13:0/i-22:0); catalysed by Phosphatidate cytidylyltransferase 2 (CDS2)
5. CDP-DG(a-13:0/i-22:0) + Glycerol 3-phosphate => PGP(a-13:0/i-22:0) + Cytidine monophosphate; catalysed by CDP-diacylglycerol--glycerol-3-phosphate 3-phosphatidyltransferase, mitochondrial (PGS1)

## References
PMID 16678169, PMID 21173190, PMID 22409430, PMID 16460752, PMID 18238778, PMID 24549054, PMID 7772607, PMID 14702039, PMID 17974005